modelSCE_PHO (edkerk/pcSecYeastSpecies): Reactions with no subsystem (part 23 of 121)
Organism: Saccharomyces cerevisiae S288C
21266 reactions and 874 genes.

4376. r_3294_4_complex_formation
   YOR081C_folding => r_3294_4_complex  (cytoplasm)

4377. r_3295_4_complex_formation
   YOR081C_folding => r_3295_4_complex  (cytoplasm)

4378. r_4157_2_fwd_complex_formation
   2 YMR087W_folding => r_4157_2_fwd_complex  (cytoplasm)

4379. r_4157_2_rvs_complex_formation
   2 YMR087W_folding => r_4157_2_rvs_complex  (cytoplasm)

4380. r_4270_fwd_complex_formation
   2 YJR104C_folding => r_4270_fwd_complex  (cytoplasm)

4381. r_4270_rvs_complex_formation
   2 YJR104C_folding => r_4270_rvs_complex  (cytoplasm)

4382. r_4277_2_fwd_complex_formation
   YPR139C_folding => r_4277_2_fwd_complex  (cytoplasm)

4383. r_4277_2_rvs_complex_formation
   YPR139C_folding => r_4277_2_rvs_complex  (cytoplasm)

4384. Q0045 folding into m
   Q0045_peptide => Q0045_folding  (mitochondrion)

4385. r_0438_1_complex_formation
   YEL039C_folding [mitochondrion] + Q0045_folding [mitochondrion] + Q0250_folding [mitochondrion] + Q0275_folding [mitochondrion] + YDL067C_folding [mitochondrion] + YGL187C_folding [mitochondrion] + YGL191W_folding [mitochondrion] + YHR051W_folding [mitochondrion] + YIL111W_folding [mitochondrion] + YLR038C_folding [mitochondrion] + 2 YLR395C_folding [mitochondrion] + YMR256C_folding [mitochondrion] => r_0438_1_complex [cytoplasm]

4386. r_0438_2_complex_formation
   YEL039C_folding [mitochondrion] + Q0045_folding [mitochondrion] + Q0250_folding [mitochondrion] + Q0275_folding [mitochondrion] + YDL067C_folding [mitochondrion] + YGL187C_folding [mitochondrion] + YGL191W_folding [mitochondrion] + YHR051W_folding [mitochondrion] + YLR038C_folding [mitochondrion] + 2 YLR395C_folding [mitochondrion] + YMR256C_folding [mitochondrion] + YNL052W_folding [mitochondrion] => r_0438_2_complex [cytoplasm]

4387. r_0438_3_complex_formation
   YJR048W_folding [mitochondrion] + Q0045_folding [mitochondrion] + Q0250_folding [mitochondrion] + Q0275_folding [mitochondrion] + YDL067C_folding [mitochondrion] + YGL187C_folding [mitochondrion] + YGL191W_folding [mitochondrion] + YHR051W_folding [mitochondrion] + YIL111W_folding [mitochondrion] + YLR038C_folding [mitochondrion] + 2 YLR395C_folding [mitochondrion] + YMR256C_folding [mitochondrion] => r_0438_3_complex [cytoplasm]

4388. r_0438_4_complex_formation
   YJR048W_folding [mitochondrion] + Q0045_folding [mitochondrion] + Q0250_folding [mitochondrion] + Q0275_folding [mitochondrion] + YDL067C_folding [mitochondrion] + YGL187C_folding [mitochondrion] + YGL191W_folding [mitochondrion] + YHR051W_folding [mitochondrion] + YLR038C_folding [mitochondrion] + 2 YLR395C_folding [mitochondrion] + YMR256C_folding [mitochondrion] + YNL052W_folding [mitochondrion] => r_0438_4_complex [cytoplasm]

4389. r_0438_5_complex_formation
   Q0045_folding [mitochondrion] + Q0250_folding [mitochondrion] + Q0275_folding [mitochondrion] + YDL067C_folding [mitochondrion] + YHR116W_folding [cytoplasm] + YDR231C_folding [mitochondrion] + YGR062C_folding [mitochondrion] + YJL003W_folding [mitochondrion] + YPL132W_folding [mitochondrion] + YLL018C_A_folding [cytoplasm] => r_0438_5_complex [cytoplasm]

4390. Q0045 Misfolding
   Q0045_folding => Q0045_misfolding  (mitochondrion)

4391. Q0045 Misfolding
   Q0045_misfolding => Q0045_subunit  (mitochondrion)

4392. Q0080 folding into m
   Q0080_peptide => Q0080_folding  (mitochondrion)

4393. r_0226_1_complex_formation
   Q0080_folding [mitochondrion] + Q0085_folding [mitochondrion] + 10 Q0130_folding [mitochondrion] + 3 YBL099W_folding [mitochondrion] + YBR039W_folding [mitochondrion] + YDL004W_folding [mitochondrion] + YDR298C_folding [mitochondrion] + YDR377W_folding [mitochondrion] + 3 YJR121W_folding [mitochondrion] + YKL016C_folding [mitochondrion] + YLR295C_folding [mitochondrion] + YML081C_A_folding [mitochondrion] + YPL078C_folding [mitochondrion] + YPL271W_folding [mitochondrion] + YDR322C_A_folding [mitochondrion] => r_0226_1_complex [cytoplasm]

4394. r_0226_2_complex_formation
   Q0080_folding [mitochondrion] + Q0085_folding [mitochondrion] + 10 Q0130_folding [mitochondrion] + 3 YBL099W_folding [mitochondrion] + YBR039W_folding [mitochondrion] + YDL004W_folding [mitochondrion] + YDR298C_folding [mitochondrion] + YDR377W_folding [mitochondrion] + 3 YJR121W_folding [mitochondrion] + YKL016C_folding [mitochondrion] + YLR295C_folding [mitochondrion] + YML081C_A_folding [mitochondrion] + YPL078C_folding [mitochondrion] + YPL271W_folding [mitochondrion] + YPR020W_folding [mitochondrion] => r_0226_2_complex [cytoplasm]

4395. r_0226_3_complex_formation
   Q0080_folding [mitochondrion] + Q0085_folding [mitochondrion] + 10 Q0130_folding [mitochondrion] + 3 YBL099W_folding [mitochondrion] + YBR039W_folding [mitochondrion] + YDL004W_folding [mitochondrion] + YDR298C_folding [mitochondrion] + YDR377W_folding [mitochondrion] + 3 YJR121W_folding [mitochondrion] + YKL016C_folding [mitochondrion] + YLR295C_folding [mitochondrion] + YML081C_A_folding [mitochondrion] + YPL078C_folding [mitochondrion] + YPL271W_folding [mitochondrion] + YDR322C_A_folding [mitochondrion] + 2 YOL077W_A_folding [mitochondrion] + YCL005W_A_folding [vacuolar membrane] + YJL180C_folding [mitochondrion] + YLR393W_folding [mitochondrion] + YNL315C_folding [mitochondrion] => r_0226_3_complex [cytoplasm]

4396. Q0080 Misfolding
   Q0080_folding => Q0080_misfolding  (mitochondrion)

4397. Q0080 Misfolding
   Q0080_misfolding => Q0080_subunit  (mitochondrion)

4398. Q0085 folding into m
   Q0085_peptide => Q0085_folding  (mitochondrion)

4399. Q0085 Misfolding
   Q0085_folding => Q0085_misfolding  (mitochondrion)

4400. Q0085 Misfolding
   Q0085_misfolding => Q0085_subunit  (mitochondrion)

4401. Q0105 folding into m
   Q0105_peptide => Q0105_folding  (mitochondrion)

4402. r_0439_1_complex_formation
   YEL039C_folding [mitochondrion] + Q0105_folding [mitochondrion] + YBL045C_folding [mitochondrion] + YDR529C_folding [mitochondrion] + YEL024W_folding [mitochondrion] + YFR033C_folding [mitochondrion] + YGR183C_folding [mitochondrion] + YHR001W_A_folding [mitochondrion] + YJL166W_folding [mitochondrion] + YOR065W_folding [mitochondrion] + YPR191W_folding [mitochondrion] => r_0439_1_complex [cytoplasm]

4403. r_0439_2_complex_formation
   YJR048W_folding [mitochondrion] + Q0105_folding [mitochondrion] + YBL045C_folding [mitochondrion] + YDR529C_folding [mitochondrion] + YEL024W_folding [mitochondrion] + YFR033C_folding [mitochondrion] + YGR183C_folding [mitochondrion] + YHR001W_A_folding [mitochondrion] + YJL166W_folding [mitochondrion] + YOR065W_folding [mitochondrion] + YPR191W_folding [mitochondrion] => r_0439_2_complex [cytoplasm]

4404. Q0105 Misfolding
   Q0105_folding => Q0105_misfolding  (mitochondrion)

4405. Q0105 Misfolding
   Q0105_misfolding => Q0105_subunit  (mitochondrion)

4406. Q0130 folding into m
   Q0130_peptide => Q0130_folding  (mitochondrion)

4407. Q0130 Misfolding
   Q0130_folding => Q0130_misfolding  (mitochondrion)

4408. Q0130 Misfolding
   Q0130_misfolding => Q0130_subunit  (mitochondrion)

4409. Q0250 folding into m
   Q0250_peptide => Q0250_folding  (mitochondrion)

4410. Q0250 Misfolding
   Q0250_folding => Q0250_misfolding  (mitochondrion)

4411. Q0250 Misfolding
   Q0250_misfolding => Q0250_subunit  (mitochondrion)

4412. Q0275 folding into m
   Q0275_peptide => Q0275_folding  (mitochondrion)

4413. Q0275 Misfolding
   Q0275_folding => Q0275_misfolding  (mitochondrion)

4414. Q0275 Misfolding
   Q0275_misfolding => Q0275_subunit  (mitochondrion)

4415. YAL022C ERAD misfold sec Kar2p complex
   13 H2O + 13 ATP + YAL022C => 13 H+ + 13 phosphate + 13 ADP + YAL022C_misf  (endoplasmic reticulum)

4416. YAL022C_ERAD2B
   YAL022C_misf => YAL022C_misf_G1  (endoplasmic reticulum)

4417. YAL022C_ER no real function3
   YAL022C_misf_G1 => YAL022C_misf_G2  (endoplasmic reticulum)

4418. YAL022C_ER no real function4
   YAL022C_misf_G2 => YAL022C_misf_G3  (endoplasmic reticulum)

4419. YAL022C_GPImisfoldII
   YAL022C_misf_G3 => YAL022C_misf_G4  (endoplasmic reticulum)

4420. YAL022C_Survaliancecplx formation of misfoled protein_Yos9p_Hrd3p_Hrd1p_Usa1p_Der1p
   YAL022C_misf_G4 => YAL022C_misf_G5  (endoplasmic reticulum)

4421. YAL022C_cycle_accumulation
   YAL022C_misf => YAL022C_misf2  (endoplasmic reticulum)

4422. YAL022C cycle accumulation sec acc kar2p complex
   130 H2O + 130 ATP + YAL022C_misf2 => 130 H+ + 130 phosphate + 130 ADP + YAL022C_misfolding_acc  (endoplasmic reticulum)

4423. YAL022C ERAD sec Dsk2p Rad23p Uba1p complex
   YAL022C_misf_G6 => YAL022C_misfolding  (cytoplasm)

4424. YAL022C_degradation_misfolding_c
   YAL022C_misfolding => YAL022C_subunit  (cytoplasm)

4425. r_YAL022C_subunit_degradation
   672 H2O + 672 ATP + YAL022C_subunit => 672 H+ + 672 phosphate + 32 L-glutamate + 20 L-methionine + 26 L-alanine + 12 L-glutamine + 672 ADP + 25 L-aspartate + 29 L-glycine + 18 L-arginine + 23 L-asparagine + 48 L-serine + 4 L-cysteine + 9 L-histidine + 44 L-isoleucine + 16 L-proline + 36 L-threonine + 8 L-tryptophan + 15 L-tyrosine + 51 L-leucine + 20 L-lysine + 40 L-phenylalanine + 42 L-valine  (cytoplasm)

4426. YAL022C_COPII_TransM_ERGL1B_sec_Sec12p_Sar1p_Sec23p_Sec24p_Bet1p_Bos1p_complex Pre budding complex forming for soluble proteins
   H2O + GTP + YAL022C => H+ + phosphate + GDP + YAL022C_COP_coated  (endoplasmic reticulum)

4427. YAL022C Mature
   YAL022C => YAL022C_mature  (Golgi)

4428. YAL023C_degradation_misfolding_c
   YAL023C_misfolding => YAL023C_subunit  (cytoplasm)

4429. r_YAL023C_subunit_degradation
   986 H2O + 986 ATP + YAL023C_subunit => 986 H+ + 986 phosphate + 30 L-glutamate + 25 L-methionine + 45 L-alanine + 22 L-glutamine + 986 ADP + 36 L-aspartate + 50 L-glycine + 33 L-arginine + 37 L-asparagine + 67 L-serine + 11 L-cysteine + 21 L-histidine + 39 L-isoleucine + 35 L-proline + 37 L-threonine + 27 L-tryptophan + 34 L-tyrosine + 79 L-leucine + 34 L-lysine + 51 L-phenylalanine + 47 L-valine  (cytoplasm)

4430. YAL023C M8 GLNG Golgi N linked glycosylation I sec Och1p complex
   3 GDP-alpha-D-mannose + YAL023C_M8 => 3 GDP + YAL023C_M8_GNG_G1  (Golgi)

4431. YAL023C M8 GLNG Golgi N linked glycosylation II sec MPOLI complex
   27 GDP-alpha-D-mannose + YAL023C_M8_GNG_G1 => 27 GDP + YAL023C_M8_GNG_G2  (Golgi)

4432. YAL023C M8 GLNG Golgi N linked glycosylation III sec MPoLII complex
   90 GDP-alpha-D-mannose + YAL023C_M8_GNG_G2 => 90 GDP + YAL023C_M8_GNG_G3  (Golgi)

4433. YAL023C M8 GLNG Golgi N linked glycosylation II sec Mnn1p Mnn2p Mnn5p complex
   3 GDP-alpha-D-mannose + YAL023C_M8_GNG_G3 => 3 GDP + YAL023C_M8_GNG_G4  (Golgi)

4434. YAL023C_M8_GNG_G4 Mature
   YAL023C_M8_GNG_G4 => YAL023C_M8_GNG_G4_mature  (Golgi)

4435. YAL026C ERAD misfold sec Kar2p complex
   34 H2O + 34 ATP + YAL026C => 34 H+ + 34 phosphate + 34 ADP + YAL026C_misf  (endoplasmic reticulum)

4436. YAL026C_ERAD2B
   YAL026C_misf => YAL026C_misf_G1  (endoplasmic reticulum)

4437. YAL026C_ER no real function3
   YAL026C_misf_G1 => YAL026C_misf_G2  (endoplasmic reticulum)

4438. YAL026C_ER no real function4
   YAL026C_misf_G2 => YAL026C_misf_G3  (endoplasmic reticulum)

4439. YAL026C_GPImisfoldII
   YAL026C_misf_G3 => YAL026C_misf_G4  (endoplasmic reticulum)

4440. YAL026C_Survaliancecplx formation of misfoled protein_Yos9p_Hrd3p_Hrd1p_Usa1p_Der1p
   YAL026C_misf_G4 => YAL026C_misf_G5  (endoplasmic reticulum)

4441. YAL026C_cycle_accumulation
   YAL026C_misf => YAL026C_misf2  (endoplasmic reticulum)

4442. YAL026C cycle accumulation sec acc kar2p complex
   340 H2O + 340 ATP + YAL026C_misf2 => 340 H+ + 340 phosphate + 340 ADP + YAL026C_misfolding_acc  (endoplasmic reticulum)

4443. YAL026C ERAD sec Dsk2p Rad23p Uba1p complex
   YAL026C_misf_G6 => YAL026C_misfolding  (cytoplasm)

4444. YAL026C_degradation_misfolding_c
   YAL026C_misfolding => YAL026C_subunit  (cytoplasm)

4445. r_YAL026C_subunit_degradation
   1761 H2O + 1761 ATP + YAL026C_subunit => 1761 H+ + 1761 phosphate + 89 L-glutamate + 29 L-methionine + 87 L-alanine + 47 L-glutamine + 1761 ADP + 85 L-aspartate + 76 L-glycine + 58 L-arginine + 82 L-asparagine + 97 L-serine + 13 L-cysteine + 27 L-histidine + 109 L-isoleucine + 45 L-proline + 84 L-threonine + 18 L-tryptophan + 52 L-tyrosine + 126 L-leucine + 78 L-lysine + 79 L-phenylalanine + 75 L-valine  (cytoplasm)

4446. YAL026C_COPII_TransM_ERGL1B_sec_Sec12p_Sar1p_Sec23p_Sec24p_Bet1p_Bos1p_complex Pre budding complex forming for soluble proteins
   H2O + GTP + YAL026C => H+ + phosphate + GDP + YAL026C_COP_coated  (endoplasmic reticulum)

4447. YAL026C Mature
   YAL026C => YAL026C_mature  (Golgi)

4448. YAL026C mature transportFromGolgiToOthercompartment
   YAL026C_mature => YAL026C_folding  (Golgi)

4449. YAL039C folding into m
   YAL039C_peptide => YAL039C_folding  (mitochondrion)

4450. YAL039C Misfolding
   YAL039C_folding => YAL039C_misfolding  (mitochondrion)

4451. YAL039C Misfolding
   YAL039C_misfolding => YAL039C_subunit  (mitochondrion)

4452. YAL044C folding into m
   YAL044C_peptide => YAL044C_folding  (mitochondrion)

4453. YAL044C Misfolding
   YAL044C_folding => YAL044C_misfolding  (mitochondrion)

4454. YAL044C Misfolding
   YAL044C_misfolding => YAL044C_subunit  (mitochondrion)

4455. YAL053W_degradation_misfolding_c
   YAL053W_misfolding => YAL053W_subunit  (cytoplasm)

4456. r_YAL053W_subunit_degradation
   989 H2O + 989 ATP + YAL053W_subunit => 989 H+ + 989 phosphate + 23 L-glutamate + 15 L-methionine + 61 L-alanine + 30 L-glutamine + 989 ADP + 36 L-aspartate + 29 L-glycine + 26 L-arginine + 57 L-asparagine + 71 L-serine + 7 L-cysteine + 5 L-histidine + 50 L-isoleucine + 26 L-proline + 53 L-threonine + 9 L-tryptophan + 27 L-tyrosine + 81 L-leucine + 35 L-lysine + 59 L-phenylalanine + 62 L-valine  (cytoplasm)

4457. YAL053W M8 GLNG Golgi N linked glycosylation I sec Och1p complex
   5 GDP-alpha-D-mannose + YAL053W_M8 => 5 GDP + YAL053W_M8_GNG_G1  (Golgi)

4458. YAL053W M8 GLNG Golgi N linked glycosylation II sec MPOLI complex
   45 GDP-alpha-D-mannose + YAL053W_M8_GNG_G1 => 45 GDP + YAL053W_M8_GNG_G2  (Golgi)

4459. YAL053W M8 GLNG Golgi N linked glycosylation III sec MPoLII complex
   150 GDP-alpha-D-mannose + YAL053W_M8_GNG_G2 => 150 GDP + YAL053W_M8_GNG_G3  (Golgi)

4460. YAL053W M8 GLNG Golgi N linked glycosylation II sec Mnn1p Mnn2p Mnn5p complex
   5 GDP-alpha-D-mannose + YAL053W_M8_GNG_G3 => 5 GDP + YAL053W_M8_GNG_G4  (Golgi)

4461. YAL053W_M8_GNG_G4 Mature
   YAL053W_M8_GNG_G4 => YAL053W_M8_GNG_G4_mature  (Golgi)

4462. YAL062W folding into n
   YAL062W_peptide => YAL062W_folding  (nucleus)

4463. YAL062W Misfolding
   YAL062W_folding => YAL062W_misfolding  (nucleus)

4464. YAL062W Misfolding
   YAL062W_misfolding => YAL062W_subunit  (nucleus)

4465. YAR015W folding into n
   YAR015W_peptide => YAR015W_folding  (nucleus)

4466. YAR015W Misfolding
   YAR015W_folding => YAR015W_misfolding  (nucleus)

4467. YAR015W Misfolding
   YAR015W_misfolding => YAR015W_subunit  (nucleus)

4468. YAR035W folding into m
   YAR035W_peptide => YAR035W_folding  (mitochondrion)

4469. YAR035W Misfolding
   YAR035W_folding => YAR035W_misfolding  (mitochondrion)

4470. YAR035W Misfolding
   YAR035W_misfolding => YAR035W_subunit  (mitochondrion)

4471. YAR071W_degradation_misfolding_c
   YAR071W_misfolding => YAR071W_subunit  (cytoplasm)

4472. r_YAR071W_subunit_degradation
   585 H2O + 585 ATP + YAR071W_subunit => 585 H+ + 585 phosphate + 24 L-glutamate + 8 L-methionine + 25 L-alanine + 15 L-glutamine + 585 ADP + 34 L-aspartate + 29 L-glycine + 15 L-arginine + 32 L-asparagine + 36 L-serine + 9 L-cysteine + 9 L-histidine + 22 L-isoleucine + 13 L-proline + 37 L-threonine + 7 L-tryptophan + 27 L-tyrosine + 32 L-leucine + 25 L-lysine + 26 L-phenylalanine + 26 L-valine  (cytoplasm)

4473. YAR071W M8 GLNG Golgi N linked glycosylation I sec Och1p complex
   10 GDP-alpha-D-mannose + YAR071W_M8 => 10 GDP + YAR071W_M8_GNG_G1  (Golgi)

4474. YAR071W M8 GLNG Golgi N linked glycosylation II sec MPOLI complex
   90 GDP-alpha-D-mannose + YAR071W_M8_GNG_G1 => 90 GDP + YAR071W_M8_GNG_G2  (Golgi)

4475. YAR071W M8 GLNG Golgi N linked glycosylation III sec MPoLII complex
   300 GDP-alpha-D-mannose + YAR071W_M8_GNG_G2 => 300 GDP + YAR071W_M8_GNG_G3  (Golgi)

4476. YAR071W M8 GLNG Golgi N linked glycosylation II sec Mnn1p Mnn2p Mnn5p complex
   10 GDP-alpha-D-mannose + YAR071W_M8_GNG_G3 => 10 GDP + YAR071W_M8_GNG_G4  (Golgi)

4477. YAR071W_M8_GNG_G4 Mature
   YAR071W_M8_GNG_G4 => YAR071W_M8_GNG_G4_mature  (Golgi)

4478. YBL011W ERAD misfold sec Kar2p complex
   19 H2O + 19 ATP + YBL011W => 19 H+ + 19 phosphate + 19 ADP + YBL011W_misf  (endoplasmic reticulum)

4479. YBL011W_ERAD2B
   YBL011W_misf => YBL011W_misf_G1  (endoplasmic reticulum)

4480. YBL011W_ER no real function3
   YBL011W_misf_G1 => YBL011W_misf_G2  (endoplasmic reticulum)

4481. YBL011W_ER no real function4
   YBL011W_misf_G2 => YBL011W_misf_G3  (endoplasmic reticulum)

4482. YBL011W_GPImisfoldII
   YBL011W_misf_G3 => YBL011W_misf_G4  (endoplasmic reticulum)

4483. YBL011W sec Cue1p Ubc6p Ubc7p Hrd1p Hrd3p Der1p complex
   YBL011W_misf_G4 => YBL011W_misf_G5  (endoplasmic reticulum)

4484. YBL011W_ERADM2_sec_Cue1p_Ubc6p_Ubc7p_Doa10p_complex
   YBL011W_misf_G4 => YBL011W_misf_G5  (endoplasmic reticulum)

4485. YBL011W_cycle_accumulation
   YBL011W_misf => YBL011W_misf2  (endoplasmic reticulum)

4486. YBL011W cycle accumulation sec acc kar2p complex
   190 H2O + 190 ATP + YBL011W_misf2 => 190 H+ + 190 phosphate + 190 ADP + YBL011W_misfolding_acc  (endoplasmic reticulum)

4487. YBL011W ERAD sec Dsk2p Rad23p Uba1p complex
   YBL011W_misf_G6 => YBL011W_misfolding  (cytoplasm)

4488. YBL011W_degradation_misfolding_c
   YBL011W_misfolding => YBL011W_subunit  (cytoplasm)

4489. r_YBL011W_subunit_degradation
   986 H2O + 986 ATP + YBL011W_subunit => 986 H+ + 986 phosphate + 63 L-glutamate + 20 L-methionine + 50 L-alanine + 21 L-glutamine + 986 ADP + 36 L-aspartate + 38 L-glycine + 38 L-arginine + 33 L-asparagine + 64 L-serine + 9 L-cysteine + 19 L-histidine + 55 L-isoleucine + 37 L-proline + 37 L-threonine + 4 L-tryptophan + 24 L-tyrosine + 65 L-leucine + 59 L-lysine + 38 L-phenylalanine + 50 L-valine  (cytoplasm)

4490. YBL011W_COPII_TransM_ERGL1B_sec_Sec12p_Sar1p_Sec23p_Sec24p_Bet1p_Bos1p_complex Pre budding complex forming for soluble proteins
   H2O + GTP + YBL011W => H+ + phosphate + GDP + YBL011W_COP_coated  (endoplasmic reticulum)

4491. YBL011W Mature
   YBL011W => YBL011W_mature  (Golgi)

4492. YBL013W folding into m
   YBL013W_peptide => YBL013W_folding  (mitochondrion)

4493. YBL013W Misfolding
   YBL013W_folding => YBL013W_misfolding  (mitochondrion)

4494. YBL013W Misfolding
   YBL013W_misfolding => YBL013W_subunit  (mitochondrion)

4495. YBL020W ERAD misfold sec Kar2p complex
   14 H2O + 14 ATP + YBL020W => 14 H+ + 14 phosphate + 14 ADP + YBL020W_misf  (endoplasmic reticulum)

4496. YBL020W_ERAD2B
   YBL020W_misf => YBL020W_misf_G1  (endoplasmic reticulum)

4497. YBL020W_ER no real function3
   YBL020W_misf_G1 => YBL020W_misf_G2  (endoplasmic reticulum)

4498. YBL020W_ER no real function4
   YBL020W_misf_G2 => YBL020W_misf_G3  (endoplasmic reticulum)

4499. YBL020W_GPImisfoldII
   YBL020W_misf_G3 => YBL020W_misf_G4  (endoplasmic reticulum)

4500. YBL020W sec Cue1p Ubc6p Ubc7p Hrd1p Hrd3p Der1p complex
   YBL020W_misf_G4 => YBL020W_misf_G5  (endoplasmic reticulum)

4501. YBL020W_ERADM2_sec_Cue1p_Ubc6p_Ubc7p_Doa10p_complex
   YBL020W_misf_G4 => YBL020W_misf_G5  (endoplasmic reticulum)

4502. YBL020W_cycle_accumulation
   YBL020W_misf => YBL020W_misf2  (endoplasmic reticulum)

4503. YBL020W cycle accumulation sec acc kar2p complex
   140 H2O + 140 ATP + YBL020W_misf2 => 140 H+ + 140 phosphate + 140 ADP + YBL020W_misfolding_acc  (endoplasmic reticulum)

4504. YBL020W ERAD sec Dsk2p Rad23p Uba1p complex
   YBL020W_misf_G6 => YBL020W_misfolding  (cytoplasm)

4505. YBL020W_degradation_misfolding_c
   YBL020W_misfolding => YBL020W_subunit  (cytoplasm)

4506. r_YBL020W_subunit_degradation
   718 H2O + 718 ATP + YBL020W_subunit => 718 H+ + 718 phosphate + 22 L-glutamate + 10 L-methionine + 27 L-alanine + 19 L-glutamine + 718 ADP + 17 L-aspartate + 26 L-glycine + 21 L-arginine + 29 L-asparagine + 44 L-serine + 7 L-cysteine + 7 L-histidine + 56 L-isoleucine + 12 L-proline + 29 L-threonine + 9 L-tryptophan + 23 L-tyrosine + 79 L-leucine + 31 L-lysine + 55 L-phenylalanine + 31 L-valine  (cytoplasm)

4507. YBL020W_COPII_TransM_ERGL1B_sec_Sec12p_Sar1p_Sec23p_Sec24p_Bet1p_Bos1p_complex Pre budding complex forming for soluble proteins
   H2O + GTP + YBL020W => H+ + phosphate + GDP + YBL020W_COP_coated  (endoplasmic reticulum)

4508. YBL020W Mature
   YBL020W => YBL020W_mature  (Golgi)

4509. YBL030C folding into m
   YBL030C_peptide => YBL030C_folding  (mitochondrion)

4510. YBL030C Misfolding
   YBL030C_folding => YBL030C_misfolding  (mitochondrion)

4511. YBL030C Misfolding
   YBL030C_misfolding => YBL030C_subunit  (mitochondrion)

4512. YBL033C folding into n
   YBL033C_peptide => YBL033C_folding  (nucleus)

4513. YBL033C Misfolding
   YBL033C_folding => YBL033C_misfolding  (nucleus)

4514. YBL033C Misfolding
   YBL033C_misfolding => YBL033C_subunit  (nucleus)

4515. YBL039C folding into v
   YBL039C_peptide => YBL039C_folding  (vacuole)

4516. YBL039C Misfolding
   YBL039C_folding => YBL039C_misfolding  (vacuole)

4517. YBL039C Misfolding
   YBL039C_misfolding => YBL039C_subunit  (vacuole)

4518. YBL042C ERAD misfold sec Kar2p complex
   16 H2O + 16 ATP + YBL042C => 16 H+ + 16 phosphate + 16 ADP + YBL042C_misf  (endoplasmic reticulum)

4519. YBL042C_ERAD2B
   YBL042C_misf => YBL042C_misf_G1  (endoplasmic reticulum)

4520. YBL042C_ER no real function3
   YBL042C_misf_G1 => YBL042C_misf_G2  (endoplasmic reticulum)

4521. YBL042C_ER no real function4
   YBL042C_misf_G2 => YBL042C_misf_G3  (endoplasmic reticulum)

4522. YBL042C_GPImisfoldII
   YBL042C_misf_G3 => YBL042C_misf_G4  (endoplasmic reticulum)

4523. YBL042C_Survaliancecplx formation of misfoled protein_Yos9p_Hrd3p_Hrd1p_Usa1p_Der1p
   YBL042C_misf_G4 => YBL042C_misf_G5  (endoplasmic reticulum)

4524. YBL042C_cycle_accumulation
   YBL042C_misf => YBL042C_misf2  (endoplasmic reticulum)

4525. YBL042C cycle accumulation sec acc kar2p complex
   160 H2O + 160 ATP + YBL042C_misf2 => 160 H+ + 160 phosphate + 160 ADP + YBL042C_misfolding_acc  (endoplasmic reticulum)

4526. YBL042C ERAD sec Dsk2p Rad23p Uba1p complex
   YBL042C_misf_G6 => YBL042C_misfolding  (cytoplasm)

4527. YBL042C_degradation_misfolding_c
   YBL042C_misfolding => YBL042C_subunit  (cytoplasm)

4528. r_YBL042C_subunit_degradation
   830 H2O + 830 ATP + YBL042C_subunit => 830 H+ + 830 phosphate + 24 L-glutamate + 11 L-methionine + 49 L-alanine + 11 L-glutamine + 830 ADP + 30 L-aspartate + 41 L-glycine + 21 L-arginine + 35 L-asparagine + 52 L-serine + 11 L-cysteine + 5 L-histidine + 58 L-isoleucine + 22 L-proline + 40 L-threonine + 20 L-tryptophan + 36 L-tyrosine + 56 L-leucine + 34 L-lysine + 43 L-phenylalanine + 41 L-valine  (cytoplasm)

4529. YBL042C_COPII_TransM_ERGL1B_sec_Sec12p_Sar1p_Sec23p_Sec24p_Bet1p_Bos1p_complex Pre budding complex forming for soluble proteins
   H2O + GTP + YBL042C => H+ + phosphate + GDP + YBL042C_COP_coated  (endoplasmic reticulum)

4530. YBL042C Mature
   YBL042C => YBL042C_mature  (Golgi)

4531. YBL045C folding into m
   YBL045C_peptide => YBL045C_folding  (mitochondrion)

4532. YBL045C Misfolding
   YBL045C_folding => YBL045C_misfolding  (mitochondrion)

4533. YBL045C Misfolding
   YBL045C_misfolding => YBL045C_subunit  (mitochondrion)

4534. YBL064C folding into m
   YBL064C_peptide => YBL064C_folding  (mitochondrion)

4535. YBL064C Misfolding
   YBL064C_folding => YBL064C_misfolding  (mitochondrion)

4536. YBL064C Misfolding
   YBL064C_misfolding => YBL064C_subunit  (mitochondrion)

4537. YBL080C folding into m
   YBL080C_peptide => YBL080C_folding  (mitochondrion)

4538. YBL080C Misfolding
   YBL080C_folding => YBL080C_misfolding  (mitochondrion)

4539. YBL080C Misfolding
   YBL080C_misfolding => YBL080C_subunit  (mitochondrion)

4540. YBL082C ERAD misfold sec Kar2p complex
   11 H2O + 11 ATP + YBL082C => 11 H+ + 11 phosphate + 11 ADP + YBL082C_misf  (endoplasmic reticulum)

4541. YBL082C_ERAD2B
   YBL082C_misf => YBL082C_misf_G1  (endoplasmic reticulum)

4542. YBL082C_ER no real function3
   YBL082C_misf_G1 => YBL082C_misf_G2  (endoplasmic reticulum)

4543. YBL082C_ER no real function4
   YBL082C_misf_G2 => YBL082C_misf_G3  (endoplasmic reticulum)

4544. YBL082C_GPImisfoldII
   YBL082C_misf_G3 => YBL082C_misf_G4  (endoplasmic reticulum)

4545. YBL082C sec Cue1p Ubc6p Ubc7p Hrd1p Hrd3p Der1p complex
   YBL082C_misf_G4 => YBL082C_misf_G5  (endoplasmic reticulum)

4546. YBL082C_ERADM2_sec_Cue1p_Ubc6p_Ubc7p_Doa10p_complex
   YBL082C_misf_G4 => YBL082C_misf_G5  (endoplasmic reticulum)

4547. YBL082C_cycle_accumulation
   YBL082C_misf => YBL082C_misf2  (endoplasmic reticulum)

4548. YBL082C cycle accumulation sec acc kar2p complex
   110 H2O + 110 ATP + YBL082C_misf2 => 110 H+ + 110 phosphate + 110 ADP + YBL082C_misfolding_acc  (endoplasmic reticulum)

4549. YBL082C ERAD sec Dsk2p Rad23p Uba1p complex
   YBL082C_misf_G6 => YBL082C_misfolding  (cytoplasm)

4550. YBL082C_degradation_misfolding_c
   YBL082C_misfolding => YBL082C_subunit  (cytoplasm)

4551. r_YBL082C_subunit_degradation
   595 H2O + 595 ATP + YBL082C_subunit => 595 H+ + 595 phosphate + 13 L-glutamate + 22 L-methionine + 32 L-alanine + 19 L-glutamine + 595 ADP + 14 L-aspartate + 16 L-glycine + 18 L-arginine + 16 L-asparagine + 31 L-serine + 10 L-cysteine + 13 L-histidine + 28 L-isoleucine + 22 L-proline + 19 L-threonine + 13 L-tryptophan + 22 L-tyrosine + 74 L-leucine + 20 L-lysine + 25 L-phenylalanine + 32 L-valine  (cytoplasm)

4552. YBL082C_COPII_TransM_ERGL1B_sec_Sec12p_Sar1p_Sec23p_Sec24p_Bet1p_Bos1p_complex Pre budding complex forming for soluble proteins
   H2O + GTP + YBL082C => H+ + phosphate + GDP + YBL082C_COP_coated  (endoplasmic reticulum)

4553. YBL082C Mature
   YBL082C => YBL082C_mature  (Golgi)

4554. YBL091C ERAD misfold sec Kar2p complex
   11 H2O + 11 ATP + YBL091C => 11 H+ + 11 phosphate + 11 ADP + YBL091C_misf  (endoplasmic reticulum)

4555. YBL091C_ERAD2B
   YBL091C_misf => YBL091C_misf_G1  (endoplasmic reticulum)

4556. YBL091C_ER no real function3
   YBL091C_misf_G1 => YBL091C_misf_G2  (endoplasmic reticulum)

4557. YBL091C_ER no real function4
   YBL091C_misf_G2 => YBL091C_misf_G3  (endoplasmic reticulum)

4558. YBL091C_GPImisfoldII
   YBL091C_misf_G3 => YBL091C_misf_G4  (endoplasmic reticulum)

4559. YBL091C_Survaliancecplx formation of misfoled protein_Yos9p_Hrd3p_Hrd1p_Usa1p_Der1p
   YBL091C_misf_G4 => YBL091C_misf_G5  (endoplasmic reticulum)

4560. YBL091C_cycle_accumulation
   YBL091C_misf => YBL091C_misf2  (endoplasmic reticulum)

4561. YBL091C cycle accumulation sec acc kar2p complex
   110 H2O + 110 ATP + YBL091C_misf2 => 110 H+ + 110 phosphate + 110 ADP + YBL091C_misfolding_acc  (endoplasmic reticulum)

4562. YBL091C ERAD sec Dsk2p Rad23p Uba1p complex
   YBL091C_misf_G6 => YBL091C_misfolding  (cytoplasm)

4563. YBL091C_degradation_misfolding_c
   YBL091C_misfolding => YBL091C_subunit  (cytoplasm)

4564. r_YBL091C_subunit_degradation
   547 H2O + 547 ATP + YBL091C_subunit => 547 H+ + 547 phosphate + 35 L-glutamate + 11 L-methionine + 29 L-alanine + 14 L-glutamine + 547 ADP + 33 L-aspartate + 31 L-glycine + 21 L-arginine + 22 L-asparagine + 19 L-serine + 4 L-cysteine + 14 L-histidine + 22 L-isoleucine + 17 L-proline + 24 L-threonine + 2 L-tryptophan + 18 L-tyrosine + 31 L-leucine + 37 L-lysine + 12 L-phenylalanine + 26 L-valine  (cytoplasm)

4565. YBL091C_s_COPII_normal_ERGL1A_sec_Sec12p_Sar1p_Sec23p_Sec24p_Erv29p_Bet1p_Bos1p_complex Pre budding complex forming for soluble proteins
   H2O + GTP + YBL091C => H+ + phosphate + GDP + YBL091C_COP_coated  (endoplasmic reticulum)

4566. YBL091C Mature
   YBL091C => YBL091C_mature  (Golgi)

4567. YBL098W folding into m
   YBL098W_peptide => YBL098W_folding  (mitochondrion)

4568. YBL098W Misfolding
   YBL098W_folding => YBL098W_misfolding  (mitochondrion)

4569. YBL098W Misfolding
   YBL098W_misfolding => YBL098W_subunit  (mitochondrion)

4570. YBL099W folding into m
   YBL099W_peptide => YBL099W_folding  (mitochondrion)

4571. YBL099W Misfolding
   YBL099W_folding => YBL099W_misfolding  (mitochondrion)

4572. YBL099W Misfolding
   YBL099W_misfolding => YBL099W_subunit  (mitochondrion)

4573. YBR002C ERAD misfold sec Kar2p complex
   7 H2O + 7 ATP + YBR002C => 7 H+ + 7 phosphate + 7 ADP + YBR002C_misf  (endoplasmic reticulum)

4574. YBR002C_ERAD2B
   YBR002C_misf => YBR002C_misf_G1  (endoplasmic reticulum)

4575. YBR002C_ER no real function3
   YBR002C_misf_G1 => YBR002C_misf_G2  (endoplasmic reticulum)

4576. YBR002C_ER no real function4
   YBR002C_misf_G2 => YBR002C_misf_G3  (endoplasmic reticulum)

4577. YBR002C_GPImisfoldII
   YBR002C_misf_G3 => YBR002C_misf_G4  (endoplasmic reticulum)

4578. YBR002C_Survaliancecplx formation of misfoled protein_Yos9p_Hrd3p_Hrd1p_Usa1p_Der1p
   YBR002C_misf_G4 => YBR002C_misf_G5  (endoplasmic reticulum)

4579. YBR002C_cycle_accumulation
   YBR002C_misf => YBR002C_misf2  (endoplasmic reticulum)

4580. YBR002C cycle accumulation sec acc kar2p complex
   70 H2O + 70 ATP + YBR002C_misf2 => 70 H+ + 70 phosphate + 70 ADP + YBR002C_misfolding_acc  (endoplasmic reticulum)

4581. YBR002C ERAD sec Dsk2p Rad23p Uba1p complex
   YBR002C_misf_G6 => YBR002C_misfolding  (cytoplasm)

4582. YBR002C_degradation_misfolding_c
   YBR002C_misfolding => YBR002C_subunit  (cytoplasm)

4583. r_YBR002C_subunit_degradation
   371 H2O + 371 ATP + YBR002C_subunit => 371 H+ + 371 phosphate + 27 L-glutamate + 8 L-methionine + 16 L-alanine + 3 L-glutamine + 371 ADP + 15 L-aspartate + 18 L-glycine + 22 L-arginine + 10 L-asparagine + 21 L-serine + 5 L-cysteine + 7 L-histidine + 20 L-isoleucine + 8 L-proline + 16 L-threonine + 4 L-tryptophan + 6 L-tyrosine + 30 L-leucine + 21 L-lysine + 14 L-phenylalanine + 16 L-valine  (cytoplasm)

4584. YBR002C_s_COPII_normal_ERGL1A_sec_Sec12p_Sar1p_Sec23p_Sec24p_Erv29p_Bet1p_Bos1p_complex Pre budding complex forming for soluble proteins
   H2O + GTP + YBR002C => H+ + phosphate + GDP + YBR002C_COP_coated  (endoplasmic reticulum)

4585. YBR002C Mature
   YBR002C => YBR002C_mature  (Golgi)

4586. YBR003W folding into m
   YBR003W_peptide => YBR003W_folding  (mitochondrion)

4587. YBR003W Misfolding
   YBR003W_folding => YBR003W_misfolding  (mitochondrion)

4588. YBR003W Misfolding
   YBR003W_misfolding => YBR003W_subunit  (mitochondrion)

4589. YBR004C_GPI_the luminal part of the protein is attached to a GPI anchor via a phosphoethanolaminethe luminal part of the protein is attached to a GPI anchor via a phosphoethanolamine_GPIR_complex
   6-O-2-O-((2-aminoethyl)phosphoryl)-alpha-D-mannosyl-(1-2)-{alpha-D-mannosyl-2-O-((2-aminoethyl)phosphoryl)-(1-2)-alpha-D-mannosyl-(1-6)-2-O-((2-aminoethyl)phosphoryl)-alpha-D-mannosyl-(1-4)-alpha-D-glucosaminyl}-O-acyl-1-phosphatidyl-1D-myo-inositol + YBR004C => H2O + YBR004C_GPI_G1  (endoplasmic reticulum)

4590. YBR004C_GPI_removal of the unsaturated acyl chain at the sn-2 position of diacylglycerol to form lyso-GPI_Per1p
   H2O + YBR004C_GPI_G2 => oleate + YBR004C_GPI_G3  (endoplasmic reticulum)

4591. YBR004C_GPI_C26 saturated acyl chain is transferred to the sn-2 position_Gup1p
   hexacosanoyl-CoA + YBR004C_GPI_G3 => H+ + coenzyme A + YBR004C_GPI_G4  (endoplasmic reticulum)

4592. YBR004C_degradation_misfolding_c
   YBR004C_misfolding => YBR004C_subunit  (cytoplasm)

4593. r_YBR004C_subunit_degradation
   535 H2O + 535 ATP + YBR004C_subunit => 535 H+ + 535 phosphate + 10 L-glutamate + 4 L-methionine + 22 L-alanine + 14 L-glutamine + 535 ADP + 9 L-aspartate + 12 L-glycine + 13 L-arginine + 20 L-asparagine + 43 L-serine + 8 L-cysteine + 5 L-histidine + 38 L-isoleucine + 19 L-proline + 19 L-threonine + 14 L-tryptophan + 25 L-tyrosine + 51 L-leucine + 25 L-lysine + 42 L-phenylalanine + 20 L-valine  (cytoplasm)

4594. YBR004C GPI G6 M8 GLNG Golgi N linked glycosylation I sec Och1p complex
   2 GDP-alpha-D-mannose + YBR004C_GPI_G6_M8 => 2 GDP + YBR004C_GPI_G6_M8_GNG_G1  (Golgi)

4595. YBR004C GPI G6 M8 GLNG Golgi N linked glycosylation II sec MPOLI complex
   18 GDP-alpha-D-mannose + YBR004C_GPI_G6_M8_GNG_G1 => 18 GDP + YBR004C_GPI_G6_M8_GNG_G2  (Golgi)

4596. YBR004C GPI G6 M8 GLNG Golgi N linked glycosylation III sec MPoLII complex
   60 GDP-alpha-D-mannose + YBR004C_GPI_G6_M8_GNG_G2 => 60 GDP + YBR004C_GPI_G6_M8_GNG_G3  (Golgi)

4597. YBR004C GPI G6 M8 GLNG Golgi N linked glycosylation II sec Mnn1p Mnn2p Mnn5p complex
   2 GDP-alpha-D-mannose + YBR004C_GPI_G6_M8_GNG_G3 => 2 GDP + YBR004C_GPI_G6_M8_GNG_G4  (Golgi)

4598. YBR004C_GPI_G6_M8_GNG_G4 Mature
   YBR004C_GPI_G6_M8_GNG_G4 => YBR004C_GPI_G6_M8_GNG_G4_mature  (Golgi)

4599. YBR021W ERAD misfold sec Kar2p complex
   16 H2O + 16 ATP + YBR021W => 16 H+ + 16 phosphate + 16 ADP + YBR021W_misf  (endoplasmic reticulum)

4600. YBR021W_ERAD2B
   YBR021W_misf => YBR021W_misf_G1  (endoplasmic reticulum)

4601. YBR021W_ER no real function3
   YBR021W_misf_G1 => YBR021W_misf_G2  (endoplasmic reticulum)

4602. YBR021W_ER no real function4
   YBR021W_misf_G2 => YBR021W_misf_G3  (endoplasmic reticulum)

4603. YBR021W_GPImisfoldII
   YBR021W_misf_G3 => YBR021W_misf_G4  (endoplasmic reticulum)

4604. YBR021W_Survaliancecplx formation of misfoled protein_Yos9p_Hrd3p_Hrd1p_Usa1p_Der1p
   YBR021W_misf_G4 => YBR021W_misf_G5  (endoplasmic reticulum)

4605. YBR021W_cycle_accumulation
   YBR021W_misf => YBR021W_misf2  (endoplasmic reticulum)

4606. YBR021W cycle accumulation sec acc kar2p complex
   160 H2O + 160 ATP + YBR021W_misf2 => 160 H+ + 160 phosphate + 160 ADP + YBR021W_misfolding_acc  (endoplasmic reticulum)

4607. YBR021W ERAD sec Dsk2p Rad23p Uba1p complex
   YBR021W_misf_G6 => YBR021W_misfolding  (cytoplasm)

4608. YBR021W_degradation_misfolding_c
   YBR021W_misfolding => YBR021W_subunit  (cytoplasm)

4609. r_YBR021W_subunit_degradation
   822 H2O + 822 ATP + YBR021W_subunit => 822 H+ + 822 phosphate + 24 L-glutamate + 16 L-methionine + 51 L-alanine + 15 L-glutamine + 822 ADP + 22 L-aspartate + 37 L-glycine + 21 L-arginine + 29 L-asparagine + 64 L-serine + 16 L-cysteine + 11 L-histidine + 46 L-isoleucine + 26 L-proline + 25 L-threonine + 22 L-tryptophan + 33 L-tyrosine + 54 L-leucine + 29 L-lysine + 49 L-phenylalanine + 44 L-valine  (cytoplasm)

4610. YBR021W_COPII_TransM_ERGL1B_sec_Sec12p_Sar1p_Sec23p_Sec24p_Bet1p_Bos1p_complex Pre budding complex forming for soluble proteins
   H2O + GTP + YBR021W => H+ + phosphate + GDP + YBR021W_COP_coated  (endoplasmic reticulum)

4611. YBR021W Mature
   YBR021W => YBR021W_mature  (Golgi)

4612. YBR023C ERAD misfold sec Kar2p complex
   29 H2O + 29 ATP + YBR023C => 29 H+ + 29 phosphate + 29 ADP + YBR023C_misf  (endoplasmic reticulum)

4613. YBR023C_ERAD2B
   YBR023C_misf => YBR023C_misf_G1  (endoplasmic reticulum)

4614. YBR023C_ER no real function3
   YBR023C_misf_G1 => YBR023C_misf_G2  (endoplasmic reticulum)

4615. YBR023C_ER no real function4
   YBR023C_misf_G2 => YBR023C_misf_G3  (endoplasmic reticulum)

4616. YBR023C_GPImisfoldII
   YBR023C_misf_G3 => YBR023C_misf_G4  (endoplasmic reticulum)

4617. YBR023C_Survaliancecplx formation of misfoled protein_Yos9p_Hrd3p_Hrd1p_Usa1p_Der1p
   YBR023C_misf_G4 => YBR023C_misf_G5  (endoplasmic reticulum)

4618. YBR023C_cycle_accumulation
   YBR023C_misf => YBR023C_misf2  (endoplasmic reticulum)

4619. YBR023C cycle accumulation sec acc kar2p complex
   290 H2O + 290 ATP + YBR023C_misf2 => 290 H+ + 290 phosphate + 290 ADP + YBR023C_misfolding_acc  (endoplasmic reticulum)

4620. YBR023C ERAD sec Dsk2p Rad23p Uba1p complex
   YBR023C_misf_G6 => YBR023C_misfolding  (cytoplasm)

4621. YBR023C_degradation_misfolding_c
   YBR023C_misfolding => YBR023C_subunit  (cytoplasm)

4622. r_YBR023C_subunit_degradation
   1514 H2O + 1514 ATP + YBR023C_subunit => 1514 H+ + 1514 phosphate + 54 L-glutamate + 31 L-methionine + 59 L-alanine + 35 L-glutamine + 1514 ADP + 84 L-aspartate + 62 L-glycine + 46 L-arginine + 59 L-asparagine + 105 L-serine + 22 L-cysteine + 23 L-histidine + 73 L-isoleucine + 55 L-proline + 73 L-threonine + 23 L-tryptophan + 41 L-tyrosine + 102 L-leucine + 83 L-lysine + 56 L-phenylalanine + 80 L-valine  (cytoplasm)

4623. YBR023C_COPII_TransM_ERGL1B_sec_Sec12p_Sar1p_Sec23p_Sec24p_Bet1p_Bos1p_complex Pre budding complex forming for soluble proteins
   H2O + GTP + YBR023C => H+ + phosphate + GDP + YBR023C_COP_coated  (endoplasmic reticulum)

4624. YBR023C Mature
   YBR023C => YBR023C_mature  (Golgi)

4625. YBR026C folding into m
   YBR026C_peptide => YBR026C_folding  (mitochondrion)

4626. YBR026C Misfolding
   YBR026C_folding => YBR026C_misfolding  (mitochondrion)

4627. YBR026C Misfolding
   YBR026C_misfolding => YBR026C_subunit  (mitochondrion)

4628. YBR029C ERAD misfold sec Kar2p complex
   11 H2O + 11 ATP + YBR029C => 11 H+ + 11 phosphate + 11 ADP + YBR029C_misf  (endoplasmic reticulum)

4629. YBR029C_ERAD2B
   YBR029C_misf => YBR029C_misf_G1  (endoplasmic reticulum)

4630. YBR029C_ER no real function3
   YBR029C_misf_G1 => YBR029C_misf_G2  (endoplasmic reticulum)

4631. YBR029C_ER no real function4
   YBR029C_misf_G2 => YBR029C_misf_G3  (endoplasmic reticulum)

4632. YBR029C_GPImisfoldII
   YBR029C_misf_G3 => YBR029C_misf_G4  (endoplasmic reticulum)

4633. YBR029C sec Cue1p Ubc6p Ubc7p Hrd1p Hrd3p Der1p complex
   YBR029C_misf_G4 => YBR029C_misf_G5  (endoplasmic reticulum)

4634. YBR029C_ERADM2_sec_Cue1p_Ubc6p_Ubc7p_Doa10p_complex
   YBR029C_misf_G4 => YBR029C_misf_G5  (endoplasmic reticulum)

4635. YBR029C_cycle_accumulation
   YBR029C_misf => YBR029C_misf2  (endoplasmic reticulum)

4636. YBR029C cycle accumulation sec acc kar2p complex
   110 H2O + 110 ATP + YBR029C_misf2 => 110 H+ + 110 phosphate + 110 ADP + YBR029C_misfolding_acc  (endoplasmic reticulum)

4637. YBR029C ERAD sec Dsk2p Rad23p Uba1p complex
   YBR029C_misf_G6 => YBR029C_misfolding  (cytoplasm)

4638. YBR029C_degradation_misfolding_c
   YBR029C_misfolding => YBR029C_subunit  (cytoplasm)